One subsystem of C_beijerinckii_791 (DriesClose/Validation-PaRMMoSaHN), a genome-scale metabolic model of an organism or community that the file does not name: 5 reactions and 2 genes.

1. Cytidine aminohydrolase, EC 3.5.4.5, 3.5.4.14
   H2O + H+ + Cytidine => NH3 + Uridine  (cytosol)
   KEGG R01878; MetaNetX MNXR97039

2. Uridine:phosphate alpha-D-ribosyltransferase, EC 2.4.2.3, 2.4.2.2
   Phosphate + Uridine <=> Uracil + Ribose 1-phosphate  (cytosol)
   Genes: HFBJIN_09265 or HFBJIN_16240
   KEGG R01876; MetaNetX MNXR103377

3. 5-fluorouridine:phosphate alpha-D-ribosyltransferase, EC 2.4.2.2, 2.4.2.3
   Ribose 1-phosphate + 5-FU <=> Phosphate + 5-Fluorouridine  (cytosol)
   Genes: HFBJIN_09265
   KEGG R08229; MetaNetX MNXR111790

4. Deoxycytidine aminohydrolase, EC 3.5.4.5, 3.5.4.14
   H2O + H+ + Deoxycytidine => NH3 + Deoxyuridine  (cytosol)
   KEGG R02485; MetaNetX MNXR97207

5. 5'-deoxy-5-fluorocytidine aminohydrolase, EC 3.5.4.5, 3.5.4.14
   H2O + H+ + 5'-Deoxy-5-fluorocytidine => NH3 + Doxifluridine  (cytosol)
   KEGG R08221; MetaNetX MNXR111785

Subsystem: pyrimidine ribonucleosides degradation